GCF_964252455.1 (pascalaldo/bigg_models_data): Nucleotides and nucleic acids
Organism: an organism or community that the file does not name
7 reactions and 3 genes.
The model file names no subsystems; reactions are grouped by the subsystem or pathway that their identifiers have in BiGG, VMH, KEGG or MetaCyc, so a group may be only a fragment of its pathway.

- ATP + Deoxycytidine → ADP + DCMP + H+ in the cytosol. Deoxycytidine kinase (EC 2.7.1.145, 2.7.1.213, 2.7.1.74), encoded by CLOINNGCF_964252455_11875. Rhea 46040, 46041; KEGG R01666; MetaNetX MNXR95433.
- GTP + Nicotinamide adenine dinucleotide → GDP + H+ + Nicotinamide adenine dinucleotide phosphate in the cytosol. NAD kinase  GTP (EC 2.7.1.23), encoded by CLOINNGCF_964252455_03505. MetaNetX MNXR101883.
- DATP + Nicotinamide adenine dinucleotide → DADP + H+ + Nicotinamide adenine dinucleotide phosphate in the cytosol. NAD kinase  dATP (EC 2.7.1.23), encoded by CLOINNGCF_964252455_03505. MetaNetX MNXR101884.
- DGTP + Nicotinamide adenine dinucleotide → DGDP + H+ + Nicotinamide adenine dinucleotide phosphate in the cytosol. NAD kinase  dGTP (EC 2.7.1.23), encoded by CLOINNGCF_964252455_03505. MetaNetX MNXR101885.
- DCTP + Nicotinamide adenine dinucleotide → DCDP + H+ + Nicotinamide adenine dinucleotide phosphate in the cytosol. NAD kinase  dCTP (EC 2.7.1.23), encoded by CLOINNGCF_964252455_03505. MetaNetX MNXR101886.
- DTTP + Nicotinamide adenine dinucleotide → DTDP + H+ + Nicotinamide adenine dinucleotide phosphate in the cytosol. NAD kinase  dTTP (EC 2.7.1.23), encoded by CLOINNGCF_964252455_03505. MetaNetX MNXR101887.
- ATP + 2-(Formamido)-N1-(5-phospho-D-ribosyl)acetamidine → ADP + 5-amino-1-(5-phospho-D-ribosyl)imidazole + H+ + Phosphate in the cytosol. Phosphoribosylaminoimidazole synthetase (EC 6.3.3.1), encoded by CLOINNGCF_964252455_03260. Rhea 23032, 23033; MetaNetX MNXR138720.